Pathway: Ether lipid metabolism - Alteromonas mediterranea UM4b
KEGG pathway amad00565
Organism: Alteromonas mediterranea UM4b (Prokaryotes > Bacteria > other Gammaproteobacteria > Alteromonas)
Projected from a reference pathway through KEGG orthologs, so not all of it need apply to this organism.
Class: Metabolism > Lipid metabolism

Reactions
  O-1-Alk-1-enyl-2-acyl-sn-glycero-3-phosphoethanolamine => 1-(1-Alkenyl)-sn-glycero-3-phosphoethanolamine. O-1-Alk-1-enyl-2-acyl-sn-glycero-3-phosphoethanolamine + H2O <=> 1-(1-Alkenyl)-sn-glycero-3-phosphoethanolamine + Carboxylate (R07379, EC 3.1.1.4). Catalysed by phospholipase A1/A2: I636_13295; TAG lipase / steryl ester hydrolase / phospholipase A2 / LPA acyltransferase: I636_12510.
  1-Radyl-2-acyl-sn-glycero-3-phosphocholine => 1-Organyl-2-lyso-sn-glycero-3-phosphocholine. 1-Radyl-2-acyl-sn-glycero-3-phosphocholine + H2O <=> 1-Organyl-2-lyso-sn-glycero-3-phosphocholine + Carboxylate (R07387, EC 3.1.1.4). Catalysed by phospholipase A1/A2: I636_13295; TAG lipase / steryl ester hydrolase / phospholipase A2 / LPA acyltransferase: I636_12510.
